# RNA polymerase - Rhizobium rhizogenes K599
KEGG pathway aro03020
Organism: Rhizobium rhizogenes K599 (Prokaryotes > Bacteria > Alphaproteobacteria > Rhizobium)
Derived from the reference map by orthology, which does not show that the pathway is active here.
Class: Genetic Information Processing > Transcription

[Genes]
* rpoB (B0909_03230): DNA-directed RNA polymerase subunit beta [K03043; EC 2.7.7.6]
* rpoC (B0909_03235): DNA-directed RNA polymerase subunit beta' [K03046; EC 2.7.7.6]
* B0909_03400: DNA-directed RNA polymerase subunit alpha [K03040; EC 2.7.7.6]
* B0909_08240: DNA-directed RNA polymerase subunit omega [K03060; EC 2.7.7.6]
